One subsystem of blankName (saracardoso/Metabolic_Models), a genome-scale metabolic model of Homo sapiens: 37 reactions and 37 genes.

1. MAR03822, EC 1.5.1.12
   1-pyrroline-5-carboxylate + 2 H2O + NAD+ → glutamate + H+ + NADH  (mitochondria)
   Genes: ALDH4A1 Closed in the default model.

2. MAR03804, EC 1.4.1.3
   AKG + 2 H+ + NADPH + NH3 ⇌ glutamate + H2O + NADP+  (mitochondria)
   Genes: GLUD1 or GLUD2
   Evidence: PMID 11254391, 3377777

3. MAR03827, EC 2.6.1.1
   AKG + aspartate ⇌ glutamate + OAA  (mitochondria)
   Genes: GOT2
   Evidence: PMID 3207426, 7499788, 7719646

4. MAR04693, EC 2.6.1.19
   4-aminobutyrate + AKG ⇌ glutamate + succinate semialdehyde  (mitochondria)
   Genes: ABAT

5. MAR04287, EC 1.2.1.16
   H2O + NADP+ + succinate semialdehyde → 2 H+ + NADPH + succinate  (mitochondria)
   Genes: LDHA
   Evidence: PMID 4066712, 7814412

6. MAR04285, EC 1.2.1.24, 1.2.1.16
   H2O + NAD+ + succinate semialdehyde → 2 H+ + NADH + succinate  (mitochondria)
   Genes: ALDH5A1 or KIAA0319
   Evidence: PMID 3190233, 656447, 7616245, 7814412 Closed in the default model.

7. Formation of 4-Hydroxy-Butyrate, EC 2.3.1.9
   H+ + NADH + succinate semialdehyde → NAD+ + 4-Hydroxy-Butyrate  (mitochondria)
   Evidence: PMID 9553943, 3126356

8. MAR03862, EC 3.4.19.5
   asparagine + H2O → aspartate + H+ + NH3  (mitochondria)
   Genes: ASRGL1 or ASPG Closed in the default model.

9. MAR08626
   acetyl-CoA + aspartate → CoA + H+ + N-acetyl-L-aspartate  (mitochondria)
   Genes: ASPNAT Closed in the default model.

10. MAR03870, EC 1.8.1.7
   GSSG + H+ + NADPH → 2 GSH + NADP+  (mitochondria)
   Genes: GSR
   Evidence: PMID 10708558, 10781871, 1154381, 12821209, 237922, 3003504, 31912, 4380255, 6170346, 8981046, 9621574

11. MAR03873, EC 6.3.4.16
   2 ATP + CO2 + H2O + NH3 → 2 ADP + carbamoyl-phosphate + 2 H+ + Pi  (mitochondria)
   Genes: CPS1
   Evidence: PMID 15897806, 175068, 2893372, 3886433, 4347313, 7248316 Closed in the default model.

12. MAR08654, EC 6.3.4.16
   2 ATP + HCO3- + NH3 → 2 ADP + carbamoyl-phosphate + H+ + Pi  (mitochondria)
   Genes: CPS1 Closed in the default model.

13. MAR03892, EC 3.5.1.2, 3.5.1.38
   glutamine + H2O → glutamate + H+ + NH3  (mitochondria)
   Genes: GLS
   Evidence: PMID 11015561, 11130979, 17267261, 6704422

14. MAR04118, EC 1.8.1.7
   GSSG + H+ + NADPH → 2 GSH + NADP+  (cytosol)
   Genes: GSR
   Evidence: PMID 10708558, 10781871, 1154381, 12821209, 237922, 3003504, 31912, 4380255, 6170346, 8981046, 9621574

15. MAR06969, EC 3.5.1.15
   H2O + N-acetyl-L-asparagine → acetate + asparagine  (cytosol)
   Genes: ASPA or ACY3
   Evidence: PMID 10837925, 8252036 Closed in the default model.

16. MAR04172, EC 3.5.1.1, 3.5.1.38
   asparagine + H2O → aspartate + H+ + NH3  (cytosol)
   Genes: ASRGL1 or ASPG
   Evidence: PMID 4311065, 4894450 Closed in the default model.

17. MAR03811, EC 6.3.4.5
   aspartate + ATP + citrulline → AMP + argininosuccinate + H+ + PPi  (cytosol)
   Genes: ASS1
   Evidence: PMID 12055339, 518841, 6194510, 650761, 652976, 7776957 Closed in the default model.

18. MAR03813, EC 4.3.2.1
   arginine + fumarate ⇌ argininosuccinate  (cytosol)
   Genes: ASL or CRCP
   Evidence: PMID 11092456, 12055339

19. MAR03829, EC 2.6.1.1
   AKG + aspartate ⇌ glutamate + OAA  (cytosol)
   Genes: GOT1 or GOT1L1
   Evidence: PMID 3207426, 7499788, 7719646

20. MAR03890, EC 6.3.1.2
   ATP + glutamate + NH3 → ADP + glutamine + Pi  (cytosol)
   Genes: GLUL or LGSN
   Evidence: PMID 11080211, 1356223, 14583610, 16213501, 7595668, 8838581, 9053810 Closed in the default model.

21. MAR09802, EC 3.5.1.2, 3.5.1.38
   glutamine + H2O → glutamate + H+ + NH3  (cytosol)
   Genes: GLS2
   Evidence: PMID 11015561, 11130979, 17267261, 6704422

22. MAR04690, EC 4.1.1.15
   glutamate + H+ → 4-aminobutyrate + CO2  (cytosol)
   Genes: GAD1 or GAD2 Closed in the default model.

23. MAR06970, EC 2.6.1.2
   (S)-2-aminobutanoate + AKG ⇌ 2-oxobutyrate + glutamate  (cytosol)
   Genes: GPT
   Evidence: PMID 6820415

24. MAR03903, EC 6.3.5.4
   aspartate + ATP + glutamine + H2O → AMP + asparagine + glutamate + H+ + PPi  (cytosol)
   Genes: ASNS
   Evidence: PMID 4216348 Closed in the default model.

25. MAR04196, EC 2.6.1.15, 2.6.1.63
   glutamine + pyruvate → 2-oxoglutaramate + alanine  (cytosol)
   Genes: KYAT1
   Evidence: PMID 12850267, 1296212, 3003500, 4762917, 4797019, 4822504, 5059882

26. MAR04114, EC 3.5.1.3
   2-oxoglutaramate + H2O → AKG + H+ + NH3  (cytosol)
   Genes: NIT2
   Evidence: PMID 3003502, 319948, 4436326, 5114531, 894284

27. MAR03899, EC 2.6.1.2
   AKG + alanine → glutamate + pyruvate  (cytosol)
   Genes: GPT
   Evidence: PMID 15663181, 2088925, 454616 Closed in the default model.

28. MAR07642
   D-alanine ⇌ alanine  (cytosol)
   Genes: PLPBP

29. MAR03831, EC 4.3.1.1
   aspartate → fumarate + H+ + NH3  (cytosol)
   Genes: FH

30. MAR07641, EC 1.4.3.1
   D-aspartate + H2O + O2 → H+ + H2O2 + NH3 + OAA  (peroxisome)
   Genes: DDO

31. MAR08628, EC 3.5.1.15
   H2O + N-acetyl-L-aspartate → acetate + aspartate  (cytosol)
   Genes: ASPA or ACY3 Closed in the default model.

32. MAR03802, EC 1.4.1.3
   AKG + 2 H+ + NADH + NH3 → glutamate + H2O + NAD+  (mitochondria)
   Genes: GLUD1 or GLUD2
   Evidence: PMID 11254391, 3377777 Closed in the default model.

33. MAR03865, EC 2.6.1.1, 2.6.1.7
   3-sulfinoalanine + AKG + H+ → 3-sulfinylpyruvic acid + glutamate  (mitochondria)
   Genes: GOT2

34. MAR04109, EC 2.6.1.2
   AKG + alanine → glutamate + pyruvate  (mitochondria)
   Genes: GPT2
   Evidence: PMID 15663181, 2088925, 454616 Closed in the default model.

35. MAR04197, EC 2.6.1.15, 2.6.1.63
   glutamine + pyruvate → 2-oxoglutaramate + alanine  (mitochondria)
   Genes: AADAT or KYAT3
   Evidence: PMID 12850267, 1296212, 3003500, 4762917, 4797019, 4822504, 5059882

36. MAR04115, EC 3.5.1.3
   2-oxoglutaramate + H2O → AKG + H+ + NH3  (mitochondria)
   Genes: NIT2
   Evidence: PMID 3003502, 319948, 4436326, 5114531, 894284

37. MAR06780, EC 2.6.1.5, 2.6.1.57, 2.6.1.1
   AKG + tyrosine → 4-hydroxyphenylpyruvate + glutamate  (mitochondria)
   Genes: GOT2 or TAT

Subsystem: Alanine, aspartate and glutamate metabolism